EMBL GEMs Finegoldia magna ATCC 29328: Energy Metabolism
Organism: Finegoldia magna ATCC 29328
6 reactions and 6 genes.
The model file names no subsystems; reactions are grouped by the subsystem or pathway that their identifiers have in BiGG, VMH, KEGG or MetaCyc, so a group may be only a fragment of its pathway.

1. Quinon:iron(III) oxidoreductase
   2 Fe3+ [extracellular space] + Ubiquinol [cytosol] -> 2 Fe2+ [extracellular space] + 2 H+ [extracellular space] + Ubiquinone [cytosol]

2. NADH dehydrogenase
   3 H+ [cytosol] + NADH [cytosol] + Ubiquinone [cytosol] -> NAD+ [cytosol] + 2 H+ [extracellular space] + Ubiquinol [cytosol]
   Genes: WP_002837203.1 or WP_012290858.1

3. Ferredoxin NADH linked hydrogenase
   3 H+ + NADH + Ferredoxin (reduced form 4:2) -> 2 H2 + NAD+ + Ferredoxin (oxidized form 4:2)  (cytosol)
   Genes: WP_002837203.1 and WP_012290858.1 and WP_012290936.1

4. Ferredoxin NADPH linked hydrogenase
   2 H2 + NADP+ + Ferredoxin (oxidized form 4:2) <-> 3 H+ + NADPH + Ferredoxin (reduced form 4:2)  (cytosol)
   Genes: WP_002837203.1 and WP_012290858.1 and WP_012290936.1

5. Rubredoxin oxidoreductase
   NADH + 2 Rubredoxin oxidized -> H+ + NAD+ + 2 Rubredoxin reduced  (cytosol)
   Genes: WP_002837650.1 and WP_012290454.1

6. Rubredoxin oxygen reductase
   4 H+ + O2 + 4 Rubredoxin reduced -> 2 H2O + 4 Rubredoxin oxidized  (cytosol)
   Genes: WP_002837650.1 and WP_012290417.1